Cardiolipin Biosynthesis CL(i-12:0/i-12:0/a-15:0/a-25:0) (SMP0051103, PW052011)

Organism: Homo sapiens
Category: Metabolite Pathway / Disease

Reactions:
1. NADH + Dihydroxyacetone phosphate + Hydrogen Ion => NAD + Glycerol 3-phosphate; enzyme: Glycerol-3-phosphate dehydrogenase [NAD(+)], cytoplasmic (GPD1)
2. Isododecanoyl-CoA + Glycerol 3-phosphate => Coenzyme A + LPA(i-12:0/0:0); enzyme: Glycerol-3-phosphate acyltransferase 1, mitochondrial (GPAM)
3. LPA(i-12:0/0:0) + Isododecanoyl-CoA => Coenzyme A + PA(i-12:0/i-12:0); enzyme: 1-acyl-sn-glycerol-3-phosphate acyltransferase epsilon (AGPAT5)
4. PA(i-12:0/i-12:0) + Cytidine triphosphate => Pyrophosphate + CDP-DG(i-12:0/i-12:0); enzyme: Phosphatidate cytidylyltransferase 2 (CDS2); EC 2.7.7.41
5. CDP-DG(i-12:0/i-12:0) + Glycerol 3-phosphate => Cytidine monophosphate + PGP(i-12:0/i-12:0); enzyme: CDP-diacylglycerol--glycerol-3-phosphate 3-phosphatidyltransferase, mitochondrial (PGS1); EC 2.7.8.5
6. Water + PGP(i-12:0/i-12:0) => PG(i-12:0/i-12:0) + Phosphate; enzyme: Phosphatidylglycerophosphatase and protein-tyrosine phosphatase 1 (PTPMT1)
7. PG(i-12:0/i-12:0) + CDP-DG(a-15:0/a-25:0) => CL(i-12:0/i-12:0/a-15:0/a-25:0) + Cytidine monophosphate; enzyme: Cardiolipin synthase (CRLS1)

Linked pathways:
Glycolysis via Dihydroxyacetone phosphate

Proteins:
Phosphatidate cytidylyltransferase 2 (CDS2, O95674); Cardiolipin synthase (CRLS1, Q9UJA2); CDP-diacylglycerol--glycerol-3-phosphate 3-phosphatidyltransferase, mitochondrial (PGS1, Q32NB8); Glycerol-3-phosphate acyltransferase 1, mitochondrial (GPAM, Q9HCL2); Glycerol-3-phosphate dehydrogenase [NAD(+)], cytoplasmic (GPD1, P21695); Phosphatidylglycerophosphatase and protein-tyrosine phosphatase 1 (PTPMT1, Q8WUK0); 1-acyl-sn-glycerol-3-phosphate acyltransferase epsilon (AGPAT5, Q9NUQ2)

Metabolites:
CDP-DG(a-15:0/a-25:0); CDP-DG(i-12:0/i-12:0); CL(i-12:0/i-12:0/a-15:0/a-25:0); Coenzyme A; Cytidine monophosphate; Cytidine triphosphate; Dihydroxyacetone phosphate; Glycerol 3-phosphate; Hydrogen Ion; Isododecanoyl-CoA; LPA(i-12:0/0:0); NAD; NADH; PA(i-12:0/i-12:0); PG(i-12:0/i-12:0); PGP(i-12:0/i-12:0); Phosphate; Pyrophosphate; Water

Summary:
Cardiolipin (CL) is an important component of the inner mitochondrial membrane where it constitutes about 20% of the total lipid composition. It is essential for the optimal function of numerous enzymes that are involved in mitochondrial energy metabolism. (Wikipedia) Cardiolipin biosynthesis occurs mainly in the mitochondria, but there also exists an alternative synthesis route for CDP-diacylglycerol that takes place in the endoplasmic reticulum. This second route may supplement this pathway. All membrane-localized enzymes are coloured dark green in the image. First, dihydroxyacetone phosphate (or glycerone phosphate) from glycolysis is used by the cytosolic enzyme glycerol-3-phosphate dehydrogenase [NAD(+)] to synthesize sn-glycerol 3-phosphate. Second, the mitochondrial outer membrane enzyme glycerol-3-phosphate acyltransferase esterifies an acyl-group to the sn-1 position of sn-glycerol 3-phosphate to form 1-acyl-sn-glycerol 3-phosphate (lysophosphatidic acid or LPA). Third, the enzyme 1-acyl-sn-glycerol-3-phosphate acyltransferase converts LPA into phosphatidic acid (PA or 1,2-diacyl-sn-glycerol 3-phosphate) by esterifying an acyl-group to the sn-2 position of the glycerol backbone. PA is then transferred to the inner mitochondrial membrane to continue cardiolipin synthesis. Fourth, magnesium-dependent phosphatidate cytidylyltransferase catalyzes the conversion of PA into CDP-diacylglycerol. Fifth, CDP-diacylglycerol--glycerol-3-phosphate 3-phosphatidyltransferase synthesizes phosphatidylglycerophosphate (PGP). Sixth, phosphatidylglycerophosphatase and protein-tyrosine phosphatase dephosphorylates PGP to form phosphatidylglycerol (PG). Last, cardiolipin synthase catalyzes the synthesis of cardiolipin by transferring a phosphatidyl group from a second CDP-diacylglycerol to PG. It requires a divalent metal cation cofactor. Newly synthesized cardiolipins undergo remodeling, a process carried out by the enzyme tafazzin. A mutated tafazzin gene disrupts this post-synthetic remodeling and causes Barth syndrome (BTHS), an X-linked human disease (PMID: 16973164). BTHS patients seem to lack acyl specificity and consequently, many potential cardiolipin species can exist (PMID: 16226238).

References:
PMID 16678169, PMID 21173190, PMID 22409430, PMID 18238778, PMID 16460752, PMID 24549054, PMID 7772607, PMID 14702039, PMID 17974005